Path2Models BMID000000140269: Insect hormone biosynthesis
Organism: Pongo abelii
1 reaction and 1 gene.
The model assigns no subsystems; reactions are grouped by the KEGG pathway of their KEGG reaction, so a group may be only a fragment of its pathway. Arrows are two-way because the pipeline did not curate directions.

1. Cholesterol:NADP+ delta7-oxidoreductase (MNXR1552_i), EC 1.3.1.21
   H(+) + NADPH + cholesta-5,7-dien-3beta-ol <=> cholesterol + NADP(+)  (intracellular)
   Genes: DHCR7
   KEGG R01456